target_model_Cluster23_nrps (kaist-sbml/gem): Unassigned
Organism: an organism or community that the file does not name
13 reactions and 51 genes.

- trans-Aconitate + S-Adenosyl-L-methionine -> E-3-carboxy-2-pentenedioate 6-methyl ester + S-Adenosyl-L-homocysteine in the cytoplasm. Trans-aconitate methyltransferase (EC 2.1.1.144), encoded by SAP1_RS18510.
- 2 Hydrogen peroxide -> 2 H2O + O2 in the cytoplasm. catalase (EC 1.11.1.21, 1.11.1.6), encoded by SAP1_RS02240 or SAP1_RS16755 or SAP1_RS10695 or SAP1_RS15895 or (SAP1_RS02240 and SAP1_RS16755 and SAP1_RS10695 and SAP1_RS15895 and SAP1_RS28975 and SAP1_RS29325) or SAP1_RS02240 or SAP1_RS16755 or SAP1_RS10695 or SAP1_RS15895.
- Crotonoyl-CoA + NADPH + CO2 -> (2S)-ethylmalonyl-CoA + NADP+ in the cytoplasm. crotonyl-CoA carboxylase/reductase, encoded by SAP1_RS15065 or SAP1_RS02590 or SAP1_RS10105.
- (2S)-ethylmalonyl-CoA <-> (2R)-ethylmalonyl-CoA in the cytoplasm. ethylmalonyl-CoA epimerase, encoded by SAP1_RS14900.
- (2R)-ethylmalonyl-CoA <-> (2S)-methylsuccinyl-CoA in the cytoplasm. (2R)-ethylmalonyl-CoA CoA-carbonylmutase, encoded by SAP1_RS10765 or SAP1_RS15145 or SAP1_RS10110 or SAP1_RS17555 or SAP1_RS14775.
- NAD+ + Choline -> Betaine aldehyde + NADH + H+ in the cytoplasm. choline dehydrogenase (EC 1.1.1, 1.1.1.1), encoded by SAP1_RS17820 or SAP1_RS35775 or SAP1_RS08620.
- Betaine aldehyde + H2O + NAD+ -> 2 H+ + NADH + Glycine betaine in the cytoplasm. betaine-aldehyde dehydrogenase (EC 1.2.1.8), encoded by SAP1_RS17825 or SAP1_RS33980 or SAP1_RS06455 or SAP1_RS13545 or SAP1_RS13635 or SAP1_RS27635 or SAP1_RS35785 or SAP1_RS30250 or SAP1_RS04430 or SAP1_RS24095 or SAP1_RS14230 or SAP1_RS17380 or SAP1_RS08625 or SAP1_RS19705 or SAP1_RS36740 or SAP1_RS13490 or SAP1_RS34645 or SAP1_RS36865 or SAP1_RS25945 or SAP1_RS36965.
- Betaine aldehyde + H2O + NADP+ -> Glycine betaine + NADPH + 2 H+ in the cytoplasm. betaine-aldehyde dehydrogenase (EC 1.2.1.8), encoded by SAP1_RS17825 or SAP1_RS33980 or SAP1_RS06455 or SAP1_RS13545 or SAP1_RS13635 or SAP1_RS27635 or SAP1_RS35785 or SAP1_RS30250 or SAP1_RS04430 or SAP1_RS24095 or SAP1_RS14230 or SAP1_RS17380 or SAP1_RS08625 or SAP1_RS19705 or SAP1_RS36740 or SAP1_RS13490 or SAP1_RS34645 or SAP1_RS36865 or SAP1_RS25945 or SAP1_RS36965.
- 2 Reduced glutathione + Hydrogen peroxide -> 2 H2O + Oxidized glutathione in the cytoplasm. glutathione peridoxase (EC 1.11.1.9), encoded by SAP1_RS19605.
- CO2 + H2O <-> Bicarbonate + H+ in the cytoplasm. HCO3 equilibration reaction (EC 4.2.1.1), encoded by SAP1_RS31555 or SCO3721 or SAP1_RS11630 or SAP1_RS29265.
- 2 Superoxide anion + 2 H+ -> O2 + Hydrogen peroxide in the cytoplasm. superoxide dismutase (EC 1.15.1.1), encoded by SAP1_RS28005 or SAP1_RS15580.
- Reduced thioredoxin + Hydrogen peroxide -> Oxidized thioredoxin + 2 H2O in the cytoplasm. hydrogen peroxide reductase (thioredoxin) (EC 1.11.1.15, 1.11.1.16), encoded by SAP1_RS26780 or SAP1_RS22335 or SAP1_RS14660 or SAP1_RS22335 or SAP1_RS14660.
- O2 + 2 H2O + Urate -> Hydrogen peroxide + Allantoin + CO2 in the cytoplasm. uricase (EC 1.7.3.3), encoded by SAP1_RS10660 and SAP1_RS10655.